Sphingolipid metabolism in Bacteroides xylanisolvens XB1A
Subsystem of Path2Models BMID000000142108, a genome-scale metabolic model of Bacteroides xylanisolvens XB1A. It holds 4 reactions and 5 genes.
The model assigns no subsystems; reactions are grouped by the KEGG pathway of their KEGG reaction, so a group may be only a fragment of its pathway. Arrows are two-way because the pipeline did not curate directions.

1. Digalactosylceramide galactohydrolase, EC 3.2.1.22
   H2O + lactosyl-N-acylsphingosine ⇌ D-galactosyl-N-acylsphingosine + D-galactopyranose  (intracellular)
   Genes: BXY_19750 or BXY_26080 or BXY_27370

2. Sulfatide sulfohydrolase, EC 3.1.6.1, 3.1.6.8
   2 H(+) + D-galactosyl-N-acylsphingosine + sulfate ⇌ galactosylceramide sulfate + H2O  (intracellular)
   Genes: BXY_22120

3. D-Glucosyl-N-acylsphingosine glucohydrolase, EC 3.2.1.45, 3.2.1.62
   H2O + beta-D-glucosyl-(1<->1)-ceramide ⇌ N-acylsphingosine + D-glucopyranose  (intracellular)
   Genes: BXY_25640

4. UDP-glucose:N-acylsphingosine D-glucosyltransferase, EC 2.4.1.80
   H(+) + UDP + beta-D-glucosyl-(1<->1)-ceramide ⇌ N-acylsphingosine + UDP-D-glucose(2-)  (intracellular)
   Genes: BXY_25640